Benzoxazinoid biosynthesis in Pelagibacterium halotolerans (strain JCM 15775 / CGMCC 1.7692 / B2)
Subsystem of Path2Models BMID000000141594, a genome-scale metabolic model of Pelagibacterium halotolerans (strain JCM 15775 / CGMCC 1.7692 / B2). It holds 1 reaction and 3 genes.
The model assigns no subsystems; reactions are grouped by the KEGG pathway of their KEGG reaction, so a group may be only a fragment of its pathway. Arrows are two-way because the pipeline did not curate directions.

- indole + D-glyceraldehyde 3-phosphate <=> (1S,2R)-1-C-(indol-3-yl)glycerol 3-phosphate(2-) in the intracellular. (1S,2R)-1-C-(indol-3-yl)glycerol 3-phosphate D-glyceraldehyde-3-phosphate-lyase (EC 4.1.2.8, 4.2.1.20), encoded by KKY_3496 or MetaCyc_GJXT_3482_MONOMER or MetaCyc_GJXT_3489_MONOMER. KEGG R02340.

Genes: KKY_3496, MetaCyc_GJXT_3482_MONOMER, MetaCyc_GJXT_3489_MONOMER